Pantothenate and CoA biosynthesis in Bifidobacterium animalis subsp. lactis DSM 10140
Subsystem of KBase model GCF_000022965.1, a genome-scale metabolic model of Bifidobacterium animalis subsp. lactis DSM 10140. It holds 10 reactions and 7 genes.
The model file names no subsystems; reactions are grouped by the subsystem or pathway that their identifiers have in BiGG, VMH, KEGG or MetaCyc, so a group may be only a fragment of its pathway.

reaction | equation | compartment | EC | gene rule | PMID
CoA:apo-[acyl-carrier-protein] pantetheinephosphotransferase | CoA + apo-ACP <=> Adenosine 3-5-bisphosphate + ACP | cytosol | 2.7.8.-, 2.7.8.7 | BALAT_RS01585 | -
ATP:pantothenate 4'-phosphotransferase | ATP + PAN <=> ADP + H+ + 4-phosphopantothenate | cytosol | 2.7.1.33 | BALAT_RS02770 | -
(R)-4'-Phosphopantothenate:L-cysteine ligase | ATP + L-Cysteine + 4-phosphopantothenate => PPi + AMP + 2 H+ + (R)-4'-Phosphopantothenoyl-L-cysteine | cytosol | 6.3.2.5, 6.3.2.51 | - | -
N-[(R)-4'-Phosphopantothenoyl]-L-cysteine carboxy-lyase | H+ + (R)-4'-Phosphopantothenoyl-L-cysteine => CO2 + Phosphopantetheine | cytosol | 4.1.1.36 | - | -
ATP:pantetheine-4'-phosphate adenylyltransferase | ATP + Phosphopantetheine <=> PPi + Dephospho-CoA | cytosol | 2.7.7.3 | coaD [BALAT_RS01400] | -
ATP:dephospho-CoA 3'-phosphotransferase | ATP + Dephospho-CoA => ADP + CoA + H+ | cytosol | 2.7.1.24 | coaE [BALAT_RS04875] | -
(R)-Pantoate:NADP+ 2-oxidoreductase | NADP + Pantoate <=> NADPH + H+ + 2-Dehydropantoate | cytosol | 1.1.1.169 | ilvC [BALAT_RS00740] or BALAT_RS06320 | -
2,3-Dihydroxy-3-methylbutanoate:NADP+ oxidoreductase (isomerizing) | NADPH + H+ + ALCTT <=> NADP + 2,3-Dihydroxy-isovalerate | cytosol | 1.1.1.86 | ilvC [BALAT_RS00740] | -
2,3-Dihydroxy-3-methylbutanoate hydro-lyase | 2,3-Dihydroxy-isovalerate => H2O + 3-Methyl-2-oxobutanoate | cytosol | 4.2.1.9 | ilvD [BALAT_RS03115] | -
5,10-Methylenetetrahydrofolate:3-methyl-2-oxobutanoate hydroxymethyltransferase | H2O + 3-Methyl-2-oxobutanoate + 5-10-Methylenetetrahydrofolate => Tetrahydrofolate + 2-Dehydropantoate | cytosol | 2.1.2.11 | - | -

Genes: ilvD, coaE, coaD, BALAT_RS01585, BALAT_RS02770, ilvC, BALAT_RS06320